Gut microbiome atlas model msp_0123: Purine metabolism
Organism: Prevotella sp. CAG:520 (metagenomic species pangenome msp_0123)
76 reactions.
The model file names no subsystems; reactions are grouped by the subsystem or pathway that their identifiers have in BiGG, VMH, KEGG or MetaCyc, so a group may be only a fragment of its pathway.

1. ATP phosphohydrolase (protein-secreting), EC 3.6.1.3, 3.6.1.5, 3.6.1.8, 3.6.1.15, 3.6.3.1, 3.6.3.2, 3.6.3.3, 3.6.3.4, 3.6.3.5, 3.6.3.6, 3.6.3.7, 3.6.3.8, 3.6.3.9, 3.6.3.10, 3.6.3.11, 3.6.3.12, 3.6.3.14, 3.6.3.15, 3.6.3.16, 3.6.3.17, 3.6.3.18, 3.6.3.19, 3.6.3.20, 3.6.3.21, 3.6.3.22, 3.6.3.23, 3.6.3.24, 3.6.3.25, 3.6.3.26, 3.6.3.27, 3.6.3.28, 3.6.3.29, 3.6.3.30, 3.6.3.31, 3.6.3.32, 3.6.3.33, 3.6.3.34, 3.6.3.35, 3.6.3.36, 3.6.3.37, 3.6.3.38, 3.6.3.39, 3.6.3.40, 3.6.3.41, 3.6.3.42, 3.6.3.43, 3.6.3.44, 3.6.3.46, 3.6.3.47, 3.6.3.48, 3.6.3.49, 3.6.3.50, 3.6.3.51, 3.6.3.52, 3.6.3.53, 3.6.4.1, 3.6.4.2, 3.6.4.3, 3.6.4.4, 3.6.4.5, 3.6.4.6, 3.6.4.7, 3.6.4.8, 3.6.4.9, 3.6.4.10, 3.6.4.11, 3.6.1.-
   H2O + ATP -> ADP + Phosphate + H+  (cytosol)

2. ATP pyrophosphohydrolase, EC 3.6.1.8
   H2O + ATP -> PPi + AMP  (cytosol)

3. ATP pyrophosphate-lyase (cyclizing), EC 4.6.1.1
   ATP -> PPi + cAMP  (cytosol)

4. ATP:AMP phosphotransferase, EC 2.7.4.3
   ATP + AMP <-> 2 ADP  (cytosol)

5. AMP phosphoribohydrolase, EC 3.2.2.4
   H2O + AMP <-> ribose-5-phosphate + Adenine  (cytosol)

6. AMP:pyrophosphate phosphoribosyltransferase, EC 2.4.2.7, 2.4.2.8
   PRPP + Adenine -> PPi + AMP  (cytosol)

7. Adenine aminohydrolase, EC 3.5.4.2
   H2O + H+ + Adenine -> NH3 + HYXN  (cytosol)

8. IMP:pyrophosphate phosphoribosyltransferase, EC 2.4.2.8
   PRPP + HYXN -> PPi + IMP  (cytosol)

9. Inosine 5'-monophosphate phosphohydrolase, EC 3.1.3.5, 3.1.3.5
   H2O + IMP -> Phosphate + H+ + Inosine  (cytosol)

10. Inosine ribohydrolase, EC 3.2.2.1, 3.2.2.2, 3.2.2.8
   H2O + Inosine <-> D-Ribose + HYXN  (cytosol)

11. Adenosine ribohydrolase, EC 3.2.2.1, 3.2.2.7, 3.2.2.8
   H2O + Adenosine <-> D-Ribose + Adenine  (cytosol)

12. Guanosine ribohydrolase, EC 3.2.2.1, 3.2.2.8
   H2O + Guanosine <-> D-Ribose + Guanine  (cytosol)

13. Xanthosine ribohydrolase, EC 3.2.2.1, 3.2.2.8
   H2O + Xanthosine <-> D-Ribose + XAN  (cytosol)

14. XMP:pyrophosphate phosphoribosyltransferase, EC 2.4.2.22, 2.4.2.8
   PRPP + XAN -> PPi + XMP  (cytosol)

15. IMP:NAD+ oxidoreductase, EC 1.1.1.205
   H2O + NAD + IMP <-> NADH + H+ + XMP  (cytosol)

16. Xanthosine-5'-phosphate:ammonia ligase (AMP-forming), EC 6.3.4.1, 6.3.5.2
   ATP + NH3 + XMP <-> PPi + AMP + H+ + GMP  (cytosol)

17. ATP:(d)GMP phosphotransferase, EC 2.7.4.8
   ATP + GMP <-> ADP + GDP  (cytosol)

18. NADH:guanosine-5'-phosphate oxidoreductase(deaminating), EC 1.6.6.8, 1.7.1.7
   NADPH + 2 H+ + GMP -> NADP + NH3 + IMP  (cytosol)

19. IMP 1,2-hydrolase (decyclizing), EC 3.5.4.10
   H2O + IMP <-> FAICAR  (cytosol)

20. IMP:L-aspartate ligase (GDP-forming), EC 6.3.4.4
   GTP + L-Aspartate + IMP <-> Phosphate + GDP + 2 H+ + Adenylosuccinate  (cytosol)

21. N6-(1,2-Dicarboxyethyl)AMP AMP-lyase, EC 4.3.2.2
   Adenylosuccinate <-> AMP + Fumarate  (cytosol)

22. 1-(5'-Phosphoribosyl)-5-amino-4-(N-succinocarboxamide)-imidazole, EC 4.3.2.2
   SAICAR <-> Fumarate + AICAR  (cytosol)

23. 10-Formyltetrahydrofolate:5'-phosphoribosyl-5-amino-4-, EC 2.1.2.3
   10-Formyltetrahydrofolate + AICAR -> Tetrahydrofolate + FAICAR  (cytosol)

24. Guanosine 5'-monophosphate phosphohydrolase, EC 3.1.3.5, 3.1.3.5
   H2O + GMP -> Phosphate + H+ + Guanosine  (cytosol)

25. guanosine:orthophosphate ribosyltransferase, EC 2.4.2.1, 2.4.2.15
   Phosphate + H+ + Guanosine <-> Guanine + Ribose 1-phosphate  (cytosol)

26. GMP:pyrophosphate phosphoribosyltransferase, EC 2.4.2.7, 2.4.2.8, 2.4.2.22
   PRPP + Guanine -> PPi + GMP  (cytosol)

27. Guanine aminohydrolase, EC 3.5.4.3
   H2O + H+ + Guanine -> NH3 + XAN  (cytosol)

28. Xanthosine:orthophosphate ribosyltransferase, EC 2.4.2.1
   Phosphate + H+ + Xanthosine <-> XAN + Ribose 1-phosphate  (cytosol)

29. Adenosine:orthophosphate ribosyltransferase, EC 2.4.2.1
   Phosphate + H+ + Adenosine <-> Adenine + Ribose 1-phosphate  (cytosol)

30. Deoxyadenosine:orthophosphate ribosyltransferase, EC 2.4.2.1, 2.4.2.4
   Phosphate + H+ + Deoxyadenosine <-> Adenine + deoxyribose-1-phosphate  (cytosol)

31. Deoxyguanosine:orthophosphate ribosyltransferase, EC 2.4.2.1, 2.4.2.4
   Phosphate + H+ + Deoxyguanosine <-> Guanine + deoxyribose-1-phosphate  (cytosol)

32. Deoxyinosine:orthophosphate ribosyltransferase, EC 2.4.2.1, 2.4.2.4
   Phosphate + H+ + Deoxyinosine <-> HYXN + deoxyribose-1-phosphate  (cytosol)

33. inosine:orthophosphate ribosyltransferase, EC 2.4.2.1, 2.4.2.15
   Phosphate + H+ + Inosine <-> HYXN + Ribose 1-phosphate  (cytosol)

34. Xanthosine-5'-phosphate:L-glutamine amido-ligase (AMP-forming), EC 6.3.5.2
   H2O + ATP + L-Glutamine + XMP -> PPi + AMP + L-Glutamate + H+ + GMP  (cytosol)

35. Xanthosine 5'-phosphate phosphohydrolase, EC 3.1.3.5, 3.1.3.5
   H2O + XMP -> Phosphate + H+ + Xanthosine  (cytosol)

36. Adenosine 5'-monophosphate phosphohydrolase, EC 3.1.3.5, 3.1.3.5
   H2O + AMP -> Phosphate + H+ + Adenosine  (cytosol)

37. ATP:adenosine 5'-phosphotransferase, EC 2.7.1.20, 2.7.1.74
   ATP + Adenosine -> ADP + AMP  (cytosol)

38. Adenosine aminohydrolase, EC 3.5.4.4
   H2O + H+ + Adenosine -> NH3 + Inosine  (cytosol)

39. ATP:nucleoside-diphosphate phosphatransferase, EC 2.7.4.6
   ATP + GDP <-> ADP + GTP  (cytosol)

40. ATP:nucleoside-diphosphate phosphatransferase, EC 2.7.4.6
   ATP + NDP <-> ADP + NTP  (cytosol)

41. Guanosine 5'-triphosphate pyrophosphohydrolase, EC 3.6.1.8, 3.6.1.19
   H2O + GTP -> PPi + GMP  (cytosol)

42. ATP:GTP 3'-pyrophosphotransferase, EC 2.7.6.5
   ATP + GTP -> AMP + Guanosine 5'-triphosphate,3'-diphosphate  (cytosol)

43. Guanosine 3'-diphosphate 5'-triphosphate 5'-phosphohydrolase, EC 3.6.1.11, 3.6.1.40
   H2O + Guanosine 5'-triphosphate,3'-diphosphate -> Phosphate + H+ + Guanosine 3',5'-bis(diphosphate)  (cytosol)

44. GTP:pyruvate O2-phosphotransferase, EC 2.7.1.40
   GDP + Phosphoenolpyruvate -> Pyruvate + GTP  (cytosol)

45. GTP pyrophosphate-lyase (cyclizing), EC 4.6.1.1, 4.6.1.2
   GTP -> PPi + cGMP  (cytosol)

46. ATP:adenylylsulfate 3'-phosphotransferase, EC 2.7.1.25
   ATP + APS -> ADP + 3-phosphoadenylylsulfate  (cytosol)

47. 3'-Phosphoadenylylsulfate nucleotidohydrolase, EC 3.6.1.9, 3.6.2.2
   H2O + 3-phosphoadenylylsulfate -> Adenosine 3-5-bisphosphate + Sulfate + H+  (cytosol)

48. ATP:nucleoside-diphosphate phosphatransferase, EC 2.7.4.6
   ATP + IDP <-> ADP + ITP  (cytosol)

49. Inosine 5'-triphosphate pyrophosphohydrolase, EC 3.6.1.8, 3.6.1.19
   H2O + ITP -> PPi + IMP  (cytosol)

50. ADPribose ribophosphohydrolase, EC 3.6.1.13
   H2O + ADPribose -> AMP + ribose-5-phosphate  (cytosol)

51. 5-Phosphoribosylamine:pyrophosphate phosphoribosyltransferase, EC 2.4.2.14
   H2O + L-Glutamine + PRPP -> PPi + L-Glutamate + 5-Phosphoribosylamine  (cytosol)

52. 5-Phospho-D-ribosylamine:glycine ligase (ADP-forming), EC 6.3.4.13
   ATP + Glycine + 5-Phosphoribosylamine -> ADP + Phosphate + H+ + GAR  (cytosol)

53. 10-Formyltetrahydrofolate:5'-phosphoribosylglycinamide, EC 2.1.2.2
   10-Formyltetrahydrofolate + GAR -> H+ + Tetrahydrofolate + N-Formyl-GAR  (cytosol)

54. 5'-Phosphoribosylformylglycinamide:L-glutamine amido-ligase, EC 6.3.5.3
   H2O + ATP + L-Glutamine + N-Formyl-GAR -> ADP + Phosphate + L-Glutamate + H+ + 5'-Phosphoribosylformylglycinamidine  (cytosol)

55. 2-(Formamido)-N1-(5-phosphoribosyl)acetamidine cyclo-ligase, EC 6.3.3.1
   ATP + 5'-Phosphoribosylformylglycinamidine <-> ADP + Phosphate + H+ + AIR  (cytosol)

56. Deoxyadenosine aminohydrolase, EC 3.5.4.4
   H2O + H+ + Deoxyadenosine -> NH3 + Deoxyinosine  (cytosol)

57. XTP pyrophosphohydrolase, EC 3.6.1.19
   H2O + XTP -> PPi + XMP  (cytosol)

58. ATP:nucleoside-diphosphate phosphatransferase, EC 2.7.4.6
   ATP + dIDP <-> ADP + dITP  (cytosol)

59. 2'-Deoxyinosine-5'-triphosphate pyrophosphohydrolase, EC 3.6.1.19
   H2O + dITP -> PPi + dIMP  (cytosol)

60. 2',3'-Cyclic AMP 3'-nucleotidohydrolase, EC 3.1.4.16
   H2O + 2',3'-Cyclic AMP -> 3'-AMP  (cytosol)

61. 3'-Adenosine monophosphate phosphohydrolase, EC 3.1.3.6
   H2O + 3'-AMP -> Phosphate + H+ + Adenosine  (cytosol)

62. 1-(5'-Phosphoribosyl)-5-amino-4-imidazolecarboxamide:pyrophosphate, EC 2.4.2.7
   PRPP + 5-Amino-4-imidazolecarboxyamide -> PPi + AICAR  (cytosol)

63. 1-(5-Phosphoribosyl)-5-amino-4-carboxyimidazole:L-aspartate ligase, EC 6.3.2.6
   ATP + L-Aspartate + 5'-Phosphoribosyl-4-carboxy-5-aminoimidazole -> ADP + Phosphate + 2 H+ + SAICAR  (cytosol)

64. 2',3'-Cyclic GMP 3'-nucleotidohydrolase, EC 3.1.4.16
   H2O + 2',3'-Cyclic GMP -> Gp  (cytosol)

65. Guanosine 3'-phosphate phosphohydrolase, EC 3.1.3.6
   H2O + Gp -> Phosphate + H+ + Guanosine  (cytosol)

66. 5-carboxyamino-1-(5-phospho-D-ribosyl)imidazole carboxymutase, EC 5.4.99.18
   5'-Phosphoribosyl-4-carboxy-5-aminoimidazole -> H+ + 5-phosphoribosyl-5-carboxyaminoimidazole  (cytosol)

67. Ribonucleotide reductase: GDP, EC 1.17.4.1
   GDP + trdrd -> H2O + dGDP + trdox  (cytosol)

68. ATP:nucleoside-diphosphate phosphatransferase, EC 2.7.4.6
   ATP + dGDP <-> ADP + dGTP  (cytosol)

69. 2'-Deoxyguanosine 5'-triphosphate pyrophosphohydrolase, EC 3.6.1.19
   H2O + dGTP -> PPi + dGMP  (cytosol)

70. 2'-Deoxyguanosine 5'-monophosphate phosphohydrolase, EC 3.1.3.5, 3.1.3.5
   H2O + dGMP -> Phosphate + H+ + Deoxyguanosine  (cytosol)

71. dGTP triphosphohydrolase, EC 3.1.5.1
   H+ + Deoxyguanosine + Triphosphate -> H2O + dGTP  (cytosol)

72. ATP:(d)GMP phosphotransferase, EC 2.7.4.12, 2.7.4.8
   ATP + dGMP <-> ADP + dGDP  (cytosol)

73. dATP:pyruvate O2-phosphotransferase, EC 2.7.1.40
   Phosphoenolpyruvate + dGDP -> Pyruvate + dGTP  (cytosol)

74. Ribonucleotide reductase: GTP, EC 1.17.4.2
   GTP + trdrd -> H2O + dGTP + trdox  (cytosol)

75. (S)-Ureidoglycolate:NAD+ oxidoreductase, EC 1.1.1.154
   NADH + H+ + Oxalurate -> NAD + Ureidoglycolate  (cytosol)

76. (S)-Ureidoglycolate:NADP+ oxidoreductase, EC 1.1.1.154
   NADP + Ureidoglycolate <-> NADPH + H+ + Oxalurate  (cytosol)